# Nicotinate and nicotinamide metabolism - Aminobacter sp. MDW-2
KEGG pathway amiw00760
Organism: Aminobacter sp. MDW-2 (Prokaryotes > Bacteria > Alphaproteobacteria > Aminobacter)
The steps and any description are KEGG's general ones. This genome's genes are matched to them by orthology.
Only part of this genome's gene assignments is listed here.
Class: Metabolism > Metabolism of cofactors and vitamins

Reactions
Iminoaspartate => Quinolinate. Quinolinate + 2 H2O + Orthophosphate <=> Iminoaspartate + Glycerone phosphate (R04292, EC 2.5.1.72). Catalysed by quinolinate synthase: nadA (H5P29_20770).
Nicotinate D-ribonucleotide <=> Nicotinate. Nicotinate D-ribonucleotide + Diphosphate + ADP + Orthophosphate <=> Nicotinate + 5-Phospho-alpha-D-ribose 1-diphosphate + ATP + H2O + H+ (R01724, EC 6.3.4.21). Catalysed by nicotinate phosphoribosyltransferase: pncB (H5P29_02710).
Deamino-NAD+ => Nicotinate D-ribonucleotide. Deamino-NAD+ + H2O <=> AMP + Nicotinate D-ribonucleotide (R03004, EC 3.6.1.9). Catalysed by nucleoside triphosphate diphosphatase: mazG (H5P29_19725).
NAD+ => Nicotinamide D-ribonucleotide. NAD+ + H2O <=> AMP + Nicotinamide D-ribonucleotide (R00103, EC 3.6.1.9). Catalysed by nucleoside triphosphate diphosphatase: mazG.
